Alternate Carbon and Nitrogen source, Amines and Polyamines Metabolism in an organism or community that the file does not name
Subsystem of SRR9220065.asm1 (Gibbons-Lab/2021_microbiome_course_data), a genome-scale metabolic model of an organism or community that the file does not name. It holds 21 reactions and 14 genes.
The model file names no subsystems; reactions are grouped by the subsystem or pathway that their identifiers have in BiGG, VMH, KEGG or MetaCyc, so a group may be only a fragment of its pathway.

1. Betaine-aldehyde dehydrogenase, EC 1.2.1.8
   Betaine aldehyde + H2O + NADP+ => Glycine betaine + 2 H+ + NADPH  (cytosol)
   Genes: k141_361_180

2. Glycine betaine demethylase
   Glycine betaine + H2O + O2 => N,N-Dimethylglycine + Formaldehyde + Hydrogen peroxide  (cytosol)
   Genes: k141_667_41

3. Dimethylglycine dehydrogenase
   N,N-Dimethylglycine + H2O + NAD+ <=> Formaldehyde + H+ + NADH + Sarcosine  (cytosol)
   Genes: k141_692_233 and k141_733_98

4. Sarcosine oxidase  tetrahydrofolate dependent
   O2 + Sarcosine + 5,6,7,8-Tetrahydrofolate => Glycine + Hydrogen peroxide + 5,10-Methylenetetrahydrofolate  (cytosol)
   Genes: k141_476_56

5. CHOLINE-SULFATASE-RXN, EC 3.1.6.6
   Choline sulfate + H2O => Choline + H+ + Sulfate  (cytosol)
   Genes: k141_176_2

6. Creatinase
   Creatine cytosol + H2O => Sarcosine + Urea  (cytosol)
   Genes: k141_493_111

7. Carnitine 3 dehydrogenase
   L-Carnitine + NAD+ => 3 dehydrocarnitine + H+ + NADH  (cytosol)

8. 3 oxoacid CoA transferase  Succinyl CoA dehydrocarnitine
   3 dehydrocarnitine + Succinyl-CoA => 3 dehydrocarnitine coenzyme A + Succinate  (cytosol)
   Genes: k141_733_536 and k141_733_537

9. Glycine betaine CoA C acetyltransferase
   CoA + 3 dehydrocarnitine coenzyme A <=> Acetyl-CoA + Glycine betaine coenzyme A  (cytosol)
   Genes: k141_493_37

10. Glycine betaine CoA thioesterase
   Glycine betaine coenzyme A + H2O => CoA + Glycine betaine + H+  (cytosol)

11. Gamma glutamyl delta amino valeric acid hydrolase
   Gamma glutamyl gamma delta Aminovalerate acid + H2O => 5-Aminopentanoate + L-Glutamate  (cytosol)
   Genes: k141_160_86

12. Gamma glutamyl cadaverine synthase
   1,5-Diaminopentane + ATP + L-Glutamate => ADP + Gamma glutamyl cadaverine synthase + H+ + Phosphate  (cytosol)
   Genes: k141_160_85

13. Gamma glutamyl cadaverine oxidase
   Gamma glutamyl cadaverine synthase + H2O + O2 => Gamma glutamyl delta Aminopentanal + Hydrogen peroxide + Ammonium  (cytosol)
   Genes: k141_160_89

14. Gamma glutamyl delta aminovalerate dehydrogenase
   Gamma glutamyl delta Aminopentanal + H2O + NAD+ <=> Gamma glutamyl gamma delta Aminovalerate acid + 2 H+ + NADH  (cytosol)
   Genes: k141_160_88

15. Gamma glutamyl diaminopropane synthase
   1 3 Diaminopropane + ATP + L-Glutamate => ADP + Gamma glutamyl diaminopropane + H+ + Phosphate  (cytosol)
   Genes: k141_160_85

16. Gamma glutamyl diaminopropane oxidase
   Gamma glutamyl diaminopropane + H2O + O2 => Gamma glutamyl beta Aminopropion aldehyde + Hydrogen peroxide + Ammonium  (cytosol)
   Genes: k141_160_89

17. Gamma glutamyl beta aminopropionate dehydrogenase
   Gamma glutamyl beta Aminopropion aldehyde + H2O + NAD+ <=> Gamma glutamyl gamma beta Aminopropionate + 2 H+ + NADH  (cytosol)
   Genes: k141_160_88

18. Gamma glutamyl beta aminopropionic acid hydrolase
   Gamma glutamyl gamma beta Aminopropionate + H2O => Beta-Alanine + L-Glutamate  (cytosol)
   Genes: k141_160_86

19. Gamma glutamyl spermidine synthase
   ATP + L-Glutamate + Spermidine => ADP + Gamma glutamyl spermidine + H+ + Phosphate  (cytosol)
   Genes: k141_160_85

20. Gamma glutamyl spermidine oxidase
   Gamma glutamyl spermidine + H2O + O2 => 1 3 Diaminopropane + Gamma-glutamyl-gamma-butyraldehyde + Hydrogen peroxide  (cytosol)
   Genes: k141_160_89

21. Gamma glutamyl gamma aminobutyric acid dehydrogenase
   Gamma-glutamyl-gamma-butyraldehyde + H2O + NAD+ <=> Gamma-glutamyl-gamma aminobutyric acid + 2 H+ + NADH  (cytosol)
   Genes: k141_160_88